One subsystem of PC9.15_draft (dr-richard-barker/Myco_tissue_RNAseq), a genome-scale metabolic model of an organism or community that the file does not name: 5 reactions and 20 genes.
The model file names no subsystems; reactions are grouped by the subsystem or pathway that their identifiers have in BiGG, VMH, KEGG or MetaCyc, so a group may be only a fragment of its pathway.

1. Formamide amidohydrolase, EC 3.5.1.49
   Formamide + H2O => NH3 + Formate  (cytosol)
   Genes: KAJ8692442.1

2. (5-Glutamyl)-peptide:amino-acid 5-glutamyltransferase, EC 2.3.2.2
   L-3-Cyanoalanine + L-Glutamate <=> gamma-Glutamyl-beta-cyanoalanine + H2O  (cytosol)
   Genes: KAJ8696190.1 or KAJ8702418.1

3. gamma-Glutamyl-beta-aminopropiononitrile amidohydrolase, EC 2.3.2.2
   3-Aminopropiononitrile + L-Glutamate <=> H2O + gamma-Glutamyl-3-aminopropiononitrile  (cytosol)
   Genes: KAJ8696190.1 or KAJ8702418.1

4. RXN-5341, EC 3.2.1.21
   Linamarin + H2O <=> Acetone cyanhydrin + beta-D-Glucose  (cytosol)
   Genes: KAJ8688778.1 or KAJ8690707.1 or KAJ8690708.1 or KAJ8690892.1 or KAJ8693335.1 or KAJ8693472.1 or KAJ8697292.1 or KAJ8697509.1 or KAJ8698579.1 or KAJ8698580.1 or KAJ8699058.1 or KAJ8699131.1 or KAJ8699666.1 or KAJ8701148.1 or KAJ8701149.1 or KAJ8702868.1 or KAJ8703539.1

5. RXN-9674, EC 3.2.1.21
   Lotaustralin + H2O <=> (2R)-2-Hydroxy-2-methylbutanenitrile + beta-D-Glucose  (cytosol)
   Genes: KAJ8688778.1 or KAJ8690707.1 or KAJ8690708.1 or KAJ8690892.1 or KAJ8693335.1 or KAJ8693472.1 or KAJ8697292.1 or KAJ8697509.1 or KAJ8698579.1 or KAJ8698580.1 or KAJ8699058.1 or KAJ8699131.1 or KAJ8699666.1 or KAJ8701148.1 or KAJ8701149.1 or KAJ8702868.1 or KAJ8703539.1

Genes: KAJ8692442.1, KAJ8696190.1, KAJ8702418.1, KAJ8688778.1, KAJ8690707.1, KAJ8690708.1, KAJ8690892.1, KAJ8693335.1, KAJ8693472.1, KAJ8697292.1, KAJ8697509.1, KAJ8698579.1, KAJ8698580.1, KAJ8699058.1, KAJ8699131.1, KAJ8699666.1, KAJ8701148.1, KAJ8701149.1, KAJ8702868.1, KAJ8703539.1

Subsystem: Cyanoamino acid metabolism